Phosphatidylcholine Biosynthesis PC(18:4(6Z,9Z,12Z,15Z)/18:4(6Z,9Z,12Z,15Z)) (SMP0014545, PW015416)

Organism: Homo sapiens
Category: Metabolite Pathway / Metabolic

Reactions:
1. PS(18:4(6Z,9Z,12Z,15Z)/18:4(6Z,9Z,12Z,15Z)) => PE(18:4(6Z,9Z,12Z,15Z)/18:4(6Z,9Z,12Z,15Z)) + Carbon dioxide; catalyst: Phosphatidylserine decarboxylase proenzyme (PISD)
2. PE(18:4(6Z,9Z,12Z,15Z)/18:4(6Z,9Z,12Z,15Z)) + S-Adenosylmethionine => S-Adenosylhomocysteine + PE-NMe(18:4(6Z,9Z,12Z,15Z)/18:4(6Z,9Z,12Z,15Z)); catalyst: Phosphatidylethanolamine N-methyltransferase (PEMT)
3. S-Adenosylmethionine + PE-NMe(18:4(6Z,9Z,12Z,15Z)/18:4(6Z,9Z,12Z,15Z)) => S-Adenosylhomocysteine + PE-NMe2(18:4(6Z,9Z,12Z,15Z)/18:4(6Z,9Z,12Z,15Z)); catalyst: Phosphatidylethanolamine N-methyltransferase (PEMT); EC 2.1.1.71
4. PE-NMe2(18:4(6Z,9Z,12Z,15Z)/18:4(6Z,9Z,12Z,15Z)) + S-Adenosylmethionine => S-Adenosylhomocysteine + PC(18:4(6Z,9Z,12Z,15Z)/18:4(6Z,9Z,12Z,15Z)); catalyst: Phosphatidylethanolamine N-methyltransferase (PEMT); EC 2.1.1.71
5. Ethanolamine + Adenosine triphosphate => Adenosine diphosphate + Hydrogen Ion + O-Phosphoethanolamine; catalyst: Choline kinase alpha (CHKA); EC 2.7.1.82
6. Cytidine triphosphate + O-Phosphoethanolamine => CDP-Ethanolamine + Pyrophosphate; catalyst: Ethanolamine-phosphate cytidylyltransferase (PCYT2); EC 2.7.7.14
7. CDP-Ethanolamine + DG(18:4(6Z,9Z,12Z,15Z)/18:4(6Z,9Z,12Z,15Z)/0:0) => Cytidine monophosphate + PE(18:4(6Z,9Z,12Z,15Z)/18:4(6Z,9Z,12Z,15Z)); catalyst: Choline/ethanolaminephosphotransferase 1 (CEPT1)
8. Choline + Adenosine triphosphate => Adenosine diphosphate + Phosphorylcholine; catalyst: Choline kinase alpha (CHKA)
9. Cytidine triphosphate + Phosphorylcholine => CDP-Choline + Pyrophosphate; catalyst: Choline-phosphate cytidylyltransferase A (PCYT1A); EC 2.7.7.15
10. DG(18:4(6Z,9Z,12Z,15Z)/18:4(6Z,9Z,12Z,15Z)/0:0) + CDP-Choline => Cytidine monophosphate + Hydrogen Ion + PC(18:4(6Z,9Z,12Z,15Z)/18:4(6Z,9Z,12Z,15Z)); catalyst: Choline/ethanolaminephosphotransferase 1 (CEPT1)

Proteins:
Phosphatidylethanolamine N-methyltransferase (PEMT, Q9UBM1); Phosphatidylserine decarboxylase proenzyme (PISD, Q9UG56); Ethanolamine-phosphate cytidylyltransferase (PCYT2, Q99447); Choline/ethanolaminephosphotransferase 1 (CEPT1, Q9Y6K0); Choline kinase alpha (CHKA, P35790); Choline-phosphate cytidylyltransferase A (PCYT1A, P49585)

Metabolites:
Adenosine diphosphate; Adenosine triphosphate; CDP-Choline; CDP-Ethanolamine; Carbon dioxide; Choline; Cytidine monophosphate; Cytidine triphosphate; DG(18:4(6Z,9Z,12Z,15Z)/18:4(6Z,9Z,12Z,15Z)/0:0); Ethanolamine; Hydrogen Ion; O-Phosphoethanolamine; PC(18:4(6Z,9Z,12Z,15Z)/18:4(6Z,9Z,12Z,15Z)); PE(18:4(6Z,9Z,12Z,15Z)/18:4(6Z,9Z,12Z,15Z)); PE-NMe(18:4(6Z,9Z,12Z,15Z)/18:4(6Z,9Z,12Z,15Z)); PE-NMe2(18:4(6Z,9Z,12Z,15Z)/18:4(6Z,9Z,12Z,15Z)); PS(18:4(6Z,9Z,12Z,15Z)/18:4(6Z,9Z,12Z,15Z)); Phosphorylcholine; Pyrophosphate; S-Adenosylhomocysteine; S-Adenosylmethionine

Summary:
Phosphatidylcholines (PC) are a class of phospholipids that incorporate a phosphocholine headgroup into a diacylglycerol backbone. They are the most abundant phospholipid in eukaryotic cell membranes and has both structural and signalling roles. In eukaryotes, there exist two phosphatidylcholine biosynthesis pathways: the Kennedy pathway and the methylation pathway. The Kennedy pathway begins with the direct phosphorylation of free choline into phosphocholine followed by conversion into CDP-choline and subsequently phosphatidylcholine. It is the major synthesis route in animals. The methylation pathway involves the 3 successive methylations of phosphatidylethanolamine to form phosphatidylcholine. The first reaction of the Kennedy pathway involves the cytosol-localized enzyme choline/ethanolamine kinase catalyzing the conversion of choline into phosphocholine. Second, choline-phosphate cytidylyltransferase, localized to the endoplasmic reticulum membrane, catalyzes the conversion of phosphocholine to CDP-choline. Last, choline/ethanolaminephosphotransferase catalyzes phosphatidylcholine biosynthesis from CDP-choline. It requires either magnesium or manganese ions as cofactors. A parallel Kennedy pathway forms phosphatidylethanolamine from ethanolamine - the only difference being a different enzyme, ethanolamine-phosphate cytidylyltransferase, catalyzing the second step. Phosphatidylethanolamine is also synthesized from phosphatidylserine in the mitochondrial membrane by phosphatidylserine decarboxylase. Phosphatidylethanolamine funnels into the methylation pathway in which phosphatidylethanolamine N-methyltransferase (PEMT) then catalyzes three sequential N-methylation steps to convert phosphatidylethanolamine to phosphatidylcholine. PEMT uses S-adenosyl-L-methionine as a methyl donor.

References:
PMID 19915674, PMID 22791820, PMID 10893425, PMID 24387990, PMID 24387991, PMID 7918629, PMID 9083101, PMID 14702039